Atrazine degradation in Lacticaseibacillus casei
Subsystem of Lactobacillus casei strain DPC6800 (Tjmoutinho/Lactobacillus), a genome-scale metabolic model of Lacticaseibacillus casei. It holds 4 reactions and 2 genes.
The model file names no subsystems; reactions are grouped by the subsystem or pathway that their identifiers have in BiGG, VMH, KEGG or MetaCyc, so a group may be only a fragment of its pathway.

reaction | equation | compartment | EC | gene rule | PMID
rxn04779_c: rxn04779 | H2O + H+ + Cyromazine <=> NH3 + N-Cyclopropylammeline | cytosol | 3.5.4.- | 1582__SBML_DOT/SBML_DOT__peg_._2551 | -
rxn04780_c: rxn04780 | H2O + H+ + N-Cyclopropylammeline <=> NH3 + N-Cyclopropylammelide | cytosol | 3.5.4.- | 1582__SBML_DOT/SBML_DOT__peg_._2551 | -
rxn04781_c: rxn04781 | H2O + H+ + N-Cyclopropylammelide <=> Cyanuric acid + Cyclopropylamine | cytosol | 3.5.4.- | 1582__SBML_DOT/SBML_DOT__peg_._2551 | -
rxn03849_c: biuret amidohydrolase | H2O + Biuret <=> NH3 + Allophanate | cytosol | 3.5.1.84 | 1582__SBML_DOT/SBML_DOT__peg_._2370 | -